modelSCE_HSA (edkerk/pcSecYeastSpecies): Reactions with no subsystem (part 73 of 132)
Organism: Saccharomyces cerevisiae S288C
21267 reactions and 874 genes.

14298. Biding of YBR199W-SRPC-SRC to the translocator SEC61C alternative SRCPC and SRC dissociation (YBR199W_co_translation_TC_sec_SSH1C_complex)
   2 H2O + 2 GTP + YBR199W_translocate_2 → H+ + 2 phosphate + 2 GDP + YBR199W_translocate_3  (cytoplasm)

14299. YBR205W folding into c (YBR205W_folding_c)
   YBR205W_peptide → YBR205W_folding  (cytoplasm)

14300. YBR205W Misfolding (YBR205W_misfold_c)
   YBR205W_folding → YBR205W_misfolding  (cytoplasm)

14301. YBR205W Misfolding (YBR205W_degradation_misfolding_c)
   YBR205W_misfolding → YBR205W_subunit  (cytoplasm)

14302. r_YBR205W_subunit_degradation
   525 H2O + 525 ATP + YBR205W_subunit → 525 H+ + 525 phosphate + 18 L-glutamate + 10 L-methionine + 12 L-alanine + 8 L-glutamine + 525 ADP + 30 L-aspartate + 22 L-glycine + 20 L-arginine + 15 L-asparagine + 35 L-serine + 7 L-cysteine + 14 L-histidine + 27 L-isoleucine + 20 L-proline + 18 L-threonine + 11 L-tryptophan + 19 L-tyrosine + 29 L-leucine + 36 L-lysine + 34 L-phenylalanine + 20 L-valine  (cytoplasm)

14303. YBR208C folding into c (YBR208C_folding_c)
   YBR208C_peptide → YBR208C_folding  (cytoplasm)

14304. YBR208C Misfolding (YBR208C_misfold_c)
   YBR208C_folding → YBR208C_misfolding  (cytoplasm)

14305. YBR208C Misfolding (YBR208C_degradation_misfolding_c)
   YBR208C_misfolding → YBR208C_subunit  (cytoplasm)

14306. r_YBR208C_subunit_degradation
   2385 H2O + 2385 ATP + YBR208C_subunit → 2385 H+ + 2385 phosphate + 127 L-glutamate + 27 L-methionine + 127 L-alanine + 60 L-glutamine + 2385 ADP + 97 L-aspartate + 144 L-glycine + 74 L-arginine + 82 L-asparagine + 144 L-serine + 31 L-cysteine + 23 L-histidine + 127 L-isoleucine + 102 L-proline + 95 L-threonine + 22 L-tryptophan + 65 L-tyrosine + 156 L-leucine + 117 L-lysine + 72 L-phenylalanine + 144 L-valine  (cytoplasm)

14307. YBR213W folding into c (YBR213W_folding_c)
   YBR213W_peptide → YBR213W_folding  (cytoplasm)

14308. YBR213W Misfolding (YBR213W_misfold_c)
   YBR213W_folding → YBR213W_misfolding  (cytoplasm)

14309. YBR213W Misfolding (YBR213W_degradation_misfolding_c)
   YBR213W_misfolding → YBR213W_subunit  (cytoplasm)

14310. r_YBR213W_subunit_degradation
   356 H2O + 356 ATP + YBR213W_subunit → 356 H+ + 356 phosphate + 17 L-glutamate + 6 L-methionine + 11 L-alanine + 12 L-glutamine + 356 ADP + 26 L-aspartate + 15 L-glycine + 19 L-arginine + 11 L-asparagine + 11 L-serine + 8 L-cysteine + 6 L-histidine + 20 L-isoleucine + 13 L-proline + 8 L-threonine + 3 L-tryptophan + 10 L-tyrosine + 35 L-leucine + 20 L-lysine + 13 L-phenylalanine + 11 L-valine  (cytoplasm)

14311. YBR218C folding into c (YBR218C_folding_c)
   YBR218C_peptide → YBR218C_folding  (cytoplasm)

14312. YBR218C Misfolding (YBR218C_misfold_c)
   YBR218C_folding → YBR218C_misfolding  (cytoplasm)

14313. YBR218C Misfolding (YBR218C_degradation_misfolding_c)
   YBR218C_misfolding → YBR218C_subunit  (cytoplasm)

14314. r_YBR218C_subunit_degradation
   1534 H2O + 1534 ATP + YBR218C_subunit → 1534 H+ + 1534 phosphate + 75 L-glutamate + 26 L-methionine + 102 L-alanine + 48 L-glutamine + 1534 ADP + 75 L-aspartate + 90 L-glycine + 65 L-arginine + 46 L-asparagine + 65 L-serine + 12 L-cysteine + 30 L-histidine + 73 L-isoleucine + 55 L-proline + 62 L-threonine + 8 L-tryptophan + 32 L-tyrosine + 109 L-leucine + 69 L-lysine + 43 L-phenylalanine + 96 L-valine  (cytoplasm)

14315. YBR222C folding into c (YBR222C_folding_c)
   YBR222C_peptide → YBR222C_folding  (cytoplasm)

14316. YBR222C Misfolding (YBR222C_misfold_c)
   YBR222C_folding → YBR222C_misfolding  (cytoplasm)

14317. YBR222C Misfolding (YBR222C_degradation_misfolding_c)
   YBR222C_misfolding → YBR222C_subunit  (cytoplasm)

14318. r_YBR222C_subunit_degradation
   705 H2O + 705 ATP + YBR222C_subunit → 705 H+ + 705 phosphate + 25 L-glutamate + 15 L-methionine + 35 L-alanine + 13 L-glutamine + 705 ADP + 24 L-aspartate + 32 L-glycine + 22 L-arginine + 35 L-asparagine + 36 L-serine + 5 L-cysteine + 12 L-histidine + 29 L-isoleucine + 35 L-proline + 41 L-threonine + 2 L-tryptophan + 18 L-tyrosine + 43 L-leucine + 40 L-lysine + 35 L-phenylalanine + 47 L-valine  (cytoplasm)

14319. YBR229C signal peptide recognition (YBR229C_co_translation_TC_sec_SRPC_complex)
   YBR229C_peptide → YBR229C_translocate_1  (cytoplasm)

14320. YBR229C signal peptide recognition (YBR229C_co_translation_TC_sec_SRC_complex)
   YBR229C_translocate_1 → YBR229C_translocate_2  (cytoplasm)

14321. Biding of YBR229C-SRPC-SRC to the translocator SEC61C SRCPC and SRC dissociation (YBR229C_co_translation_TC_sec_SEC61C_complex)
   2 H2O + 2 GTP + YBR229C_translocate_2 → H+ + 2 phosphate + 2 GDP + YBR229C_translocate_3  (cytoplasm)

14322. Biding of YBR229C-SRPC-SRC to the translocator SEC61C alternative SRCPC and SRC dissociation (YBR229C_co_translation_TC_sec_SSH1C_complex)
   2 H2O + 2 GTP + YBR229C_translocate_2 → H+ + 2 phosphate + 2 GDP + YBR229C_translocate_3  (cytoplasm)

14323. YBR235W_Post_translation_PSTA_sec_RAC_complex
   YBR235W_peptide → YBR235W_translocate_1  (cytoplasm)

14324. YBR235W_Post_translation_PSTA_sec_Ssa1_Ydj1_Snl1_complex
   H2O + ATP + YBR235W_translocate_1 → H+ + phosphate + ADP + YBR235W_translocate_2  (cytoplasm)

14325. YBR235W_Post_translation_PSTA_sec_SEC61SEC63C_complex
   YBR235W_translocate_2 → YBR235W_translocate_3  (cytoplasm)

14326. YBR241C signal peptide recognition (YBR241C_co_translation_TC_sec_SRPC_complex)
   YBR241C_peptide → YBR241C_translocate_1  (cytoplasm)

14327. YBR241C signal peptide recognition (YBR241C_co_translation_TC_sec_SRC_complex)
   YBR241C_translocate_1 → YBR241C_translocate_2  (cytoplasm)

14328. Biding of YBR241C-SRPC-SRC to the translocator SEC61C SRCPC and SRC dissociation (YBR241C_co_translation_TC_sec_SEC61C_complex)
   2 H2O + 2 GTP + YBR241C_translocate_2 → H+ + 2 phosphate + 2 GDP + YBR241C_translocate_3  (cytoplasm)

14329. Biding of YBR241C-SRPC-SRC to the translocator SEC61C alternative SRCPC and SRC dissociation (YBR241C_co_translation_TC_sec_SSH1C_complex)
   2 H2O + 2 GTP + YBR241C_translocate_2 → H+ + 2 phosphate + 2 GDP + YBR241C_translocate_3  (cytoplasm)

14330. YBR243C signal peptide recognition (YBR243C_co_translation_TC_sec_SRPC_complex)
   YBR243C_peptide → YBR243C_translocate_1  (cytoplasm)

14331. YBR243C signal peptide recognition (YBR243C_co_translation_TC_sec_SRC_complex)
   YBR243C_translocate_1 → YBR243C_translocate_2  (cytoplasm)

14332. Biding of YBR243C-SRPC-SRC to the translocator SEC61C SRCPC and SRC dissociation (YBR243C_co_translation_TC_sec_SEC61C_complex)
   2 H2O + 2 GTP + YBR243C_translocate_2 → H+ + 2 phosphate + 2 GDP + YBR243C_translocate_3  (cytoplasm)

14333. Biding of YBR243C-SRPC-SRC to the translocator SEC61C alternative SRCPC and SRC dissociation (YBR243C_co_translation_TC_sec_SSH1C_complex)
   2 H2O + 2 GTP + YBR243C_translocate_2 → H+ + 2 phosphate + 2 GDP + YBR243C_translocate_3  (cytoplasm)

14334. YBR248C folding into c (YBR248C_folding_c)
   YBR248C_peptide → YBR248C_folding  (cytoplasm)

14335. YBR248C Misfolding (YBR248C_misfold_c)
   YBR248C_folding → YBR248C_misfolding  (cytoplasm)

14336. YBR248C Misfolding (YBR248C_degradation_misfolding_c)
   YBR248C_misfolding → YBR248C_subunit  (cytoplasm)

14337. r_YBR248C_subunit_degradation
   717 H2O + 717 ATP + YBR248C_subunit → 717 H+ + 717 phosphate + 43 L-glutamate + 7 L-methionine + 37 L-alanine + 16 L-glutamine + 717 ADP + 34 L-aspartate + 50 L-glycine + 20 L-arginine + 30 L-asparagine + 34 L-serine + 9 L-cysteine + 9 L-histidine + 33 L-isoleucine + 25 L-proline + 22 L-threonine + 4 L-tryptophan + 25 L-tyrosine + 44 L-leucine + 43 L-lysine + 24 L-phenylalanine + 44 L-valine  (cytoplasm)

14338. YBR256C folding into c (YBR256C_folding_c)
   YBR256C_peptide → YBR256C_folding  (cytoplasm)

14339. YBR256C Misfolding (YBR256C_misfold_c)
   YBR256C_folding → YBR256C_misfolding  (cytoplasm)

14340. YBR256C Misfolding (YBR256C_degradation_misfolding_c)
   YBR256C_misfolding → YBR256C_subunit  (cytoplasm)

14341. r_YBR256C_subunit_degradation
   309 H2O + 309 ATP + YBR256C_subunit → 309 H+ + 309 phosphate + 15 L-glutamate + 6 L-methionine + 6 L-alanine + 11 L-glutamine + 309 ADP + 14 L-aspartate + 22 L-glycine + 7 L-arginine + 17 L-asparagine + 18 L-serine + 4 L-cysteine + 4 L-histidine + 28 L-isoleucine + 5 L-proline + 16 L-threonine + L-tryptophan + 6 L-tyrosine + 14 L-leucine + 14 L-lysine + 9 L-phenylalanine + 22 L-valine  (cytoplasm)

14342. YBR265W_Post_translation_PSTA_sec_RAC_complex
   YBR265W_peptide → YBR265W_translocate_1  (cytoplasm)

14343. YBR265W_Post_translation_PSTA_sec_Ssa1_Ydj1_Snl1_complex
   H2O + ATP + YBR265W_translocate_1 → H+ + phosphate + ADP + YBR265W_translocate_2  (cytoplasm)

14344. YBR265W_Post_translation_PSTA_sec_SEC61SEC63C_complex
   YBR265W_translocate_2 → YBR265W_translocate_3  (cytoplasm)

14345. YBR281C folding into c (YBR281C_folding_c)
   YBR281C_peptide → YBR281C_folding  (cytoplasm)

14346. YBR281C Misfolding (YBR281C_misfold_c)
   YBR281C_folding → YBR281C_misfolding  (cytoplasm)

14347. YBR281C Misfolding (YBR281C_degradation_misfolding_c)
   YBR281C_misfolding → YBR281C_subunit  (cytoplasm)

14348. r_YBR281C_subunit_degradation
   1141 H2O + 1141 ATP + YBR281C_subunit → 1141 H+ + 1141 phosphate + 54 L-glutamate + 9 L-methionine + 36 L-alanine + 41 L-glutamine + 1141 ADP + 47 L-aspartate + 57 L-glycine + 25 L-arginine + 57 L-asparagine + 93 L-serine + 11 L-cysteine + 20 L-histidine + 73 L-isoleucine + 29 L-proline + 53 L-threonine + 16 L-tryptophan + 27 L-tyrosine + 92 L-leucine + 51 L-lysine + 35 L-phenylalanine + 53 L-valine  (cytoplasm)

14349. YBR293W signal peptide recognition (YBR293W_co_translation_TC_sec_SRPC_complex)
   YBR293W_peptide → YBR293W_translocate_1  (cytoplasm)

14350. YBR293W signal peptide recognition (YBR293W_co_translation_TC_sec_SRC_complex)
   YBR293W_translocate_1 → YBR293W_translocate_2  (cytoplasm)

14351. Biding of YBR293W-SRPC-SRC to the translocator SEC61C SRCPC and SRC dissociation (YBR293W_co_translation_TC_sec_SEC61C_complex)
   2 H2O + 2 GTP + YBR293W_translocate_2 → H+ + 2 phosphate + 2 GDP + YBR293W_translocate_3  (cytoplasm)

14352. Biding of YBR293W-SRPC-SRC to the translocator SEC61C alternative SRCPC and SRC dissociation (YBR293W_co_translation_TC_sec_SSH1C_complex)
   2 H2O + 2 GTP + YBR293W_translocate_2 → H+ + 2 phosphate + 2 GDP + YBR293W_translocate_3  (cytoplasm)

14353. YBR294W_Post_translation_PSTA_sec_RAC_complex
   YBR294W_peptide → YBR294W_translocate_1  (cytoplasm)

14354. YBR294W_Post_translation_PSTA_sec_Ssa1_Ydj1_Snl1_complex
   H2O + ATP + YBR294W_translocate_1 → H+ + phosphate + ADP + YBR294W_translocate_2  (cytoplasm)

14355. YBR294W_Post_translation_PSTA_sec_SEC61SEC63C_complex
   YBR294W_translocate_2 → YBR294W_translocate_3  (cytoplasm)

14356. YBR295W_Post_translation_PSTA_sec_RAC_complex
   YBR295W_peptide → YBR295W_translocate_1  (cytoplasm)

14357. YBR295W_Post_translation_PSTA_sec_Ssa1_Ydj1_Snl1_complex
   H2O + ATP + YBR295W_translocate_1 → H+ + phosphate + ADP + YBR295W_translocate_2  (cytoplasm)

14358. YBR295W_Post_translation_PSTA_sec_SEC61SEC63C_complex
   YBR295W_translocate_2 → YBR295W_translocate_3  (cytoplasm)

14359. YBR296C signal peptide recognition (YBR296C_co_translation_TC_sec_SRPC_complex)
   YBR296C_peptide → YBR296C_translocate_1  (cytoplasm)

14360. YBR296C signal peptide recognition (YBR296C_co_translation_TC_sec_SRC_complex)
   YBR296C_translocate_1 → YBR296C_translocate_2  (cytoplasm)

14361. Biding of YBR296C-SRPC-SRC to the translocator SEC61C SRCPC and SRC dissociation (YBR296C_co_translation_TC_sec_SEC61C_complex)
   2 H2O + 2 GTP + YBR296C_translocate_2 → H+ + 2 phosphate + 2 GDP + YBR296C_translocate_3  (cytoplasm)

14362. Biding of YBR296C-SRPC-SRC to the translocator SEC61C alternative SRCPC and SRC dissociation (YBR296C_co_translation_TC_sec_SSH1C_complex)
   2 H2O + 2 GTP + YBR296C_translocate_2 → H+ + 2 phosphate + 2 GDP + YBR296C_translocate_3  (cytoplasm)

14363. YBR298C_Post_translation_PSTA_sec_RAC_complex
   YBR298C_peptide → YBR298C_translocate_1  (cytoplasm)

14364. YBR298C_Post_translation_PSTA_sec_Ssa1_Ydj1_Snl1_complex
   H2O + ATP + YBR298C_translocate_1 → H+ + phosphate + ADP + YBR298C_translocate_2  (cytoplasm)

14365. YBR298C_Post_translation_PSTA_sec_SEC61SEC63C_complex
   YBR298C_translocate_2 → YBR298C_translocate_3  (cytoplasm)

14366. YBR299W_Post_translation_PSTA_sec_RAC_complex
   YBR299W_peptide → YBR299W_translocate_1  (cytoplasm)

14367. YBR299W_Post_translation_PSTA_sec_Ssa1_Ydj1_Snl1_complex
   H2O + ATP + YBR299W_translocate_1 → H+ + phosphate + ADP + YBR299W_translocate_2  (cytoplasm)

14368. YBR299W_Post_translation_PSTA_sec_SEC61SEC63C_complex
   YBR299W_translocate_2 → YBR299W_translocate_3  (cytoplasm)

14369. YCL005W_A signal peptide recognition (YCL005W_A_co_translation_TC_sec_SRPC_complex)
   YCL005W_A_peptide → YCL005W_A_translocate_1  (cytoplasm)

14370. YCL005W_A signal peptide recognition (YCL005W_A_co_translation_TC_sec_SRC_complex)
   YCL005W_A_translocate_1 → YCL005W_A_translocate_2  (cytoplasm)

14371. Biding of YCL005W_A-SRPC-SRC to the translocator SEC61C SRCPC and SRC dissociation (YCL005W_A_co_translation_TC_sec_SEC61C_complex)
   2 H2O + 2 GTP + YCL005W_A_translocate_2 → H+ + 2 phosphate + 2 GDP + YCL005W_A_translocate_3  (cytoplasm)

14372. Biding of YCL005W_A-SRPC-SRC to the translocator SEC61C alternative SRCPC and SRC dissociation (YCL005W_A_co_translation_TC_sec_SSH1C_complex)
   2 H2O + 2 GTP + YCL005W_A_translocate_2 → H+ + 2 phosphate + 2 GDP + YCL005W_A_translocate_3  (cytoplasm)

14373. YCL018W folding into c (YCL018W_folding_c)
   YCL018W_peptide → YCL018W_folding  (cytoplasm)

14374. YCL018W Misfolding (YCL018W_misfold_c)
   YCL018W_folding → YCL018W_misfolding  (cytoplasm)

14375. YCL018W Misfolding (YCL018W_degradation_misfolding_c)
   YCL018W_misfolding → YCL018W_subunit  (cytoplasm)

14376. r_YCL018W_subunit_degradation
   473 H2O + 473 ATP + YCL018W_subunit → 473 H+ + 473 phosphate + 23 L-glutamate + 8 L-methionine + 37 L-alanine + 9 L-glutamine + 473 ADP + 23 L-aspartate + 29 L-glycine + 11 L-arginine + 14 L-asparagine + 25 L-serine + 2 L-cysteine + 6 L-histidine + 25 L-isoleucine + 23 L-proline + 16 L-threonine + 4 L-tryptophan + 4 L-tyrosine + 40 L-leucine + 28 L-lysine + 10 L-phenylalanine + 28 L-valine  (cytoplasm)

14377. YCL025C_Post_translation_PSTA_sec_RAC_complex
   YCL025C_peptide → YCL025C_translocate_1  (cytoplasm)

14378. YCL025C_Post_translation_PSTA_sec_Ssa1_Ydj1_Snl1_complex
   H2O + ATP + YCL025C_translocate_1 → H+ + phosphate + ADP + YCL025C_translocate_2  (cytoplasm)

14379. YCL025C_Post_translation_PSTA_sec_SEC61SEC63C_complex
   YCL025C_translocate_2 → YCL025C_translocate_3  (cytoplasm)

14380. YCL030C folding into c (YCL030C_folding_c)
   YCL030C_peptide → YCL030C_folding  (cytoplasm)

14381. YCL030C Misfolding (YCL030C_misfold_c)
   YCL030C_folding → YCL030C_misfolding  (cytoplasm)

14382. YCL030C Misfolding (YCL030C_degradation_misfolding_c)
   YCL030C_misfolding → YCL030C_subunit  (cytoplasm)

14383. r_YCL030C_subunit_degradation
   1038 H2O + 1038 ATP + YCL030C_subunit → 1038 H+ + 1038 phosphate + 67 L-glutamate + 15 L-methionine + 65 L-alanine + 36 L-glutamine + 1038 ADP + 45 L-aspartate + 52 L-glycine + 24 L-arginine + 34 L-asparagine + 57 L-serine + 11 L-cysteine + 13 L-histidine + 44 L-isoleucine + 35 L-proline + 33 L-threonine + 3 L-tryptophan + 22 L-tyrosine + 82 L-leucine + 63 L-lysine + 27 L-phenylalanine + 72 L-valine  (cytoplasm)

14384. YCL035C_Post_translation_PSTA_sec_RAC_complex
   YCL035C_peptide → YCL035C_translocate_1  (cytoplasm)

14385. YCL035C_Post_translation_PSTA_sec_Ssa1_Ydj1_Snl1_complex
   H2O + ATP + YCL035C_translocate_1 → H+ + phosphate + ADP + YCL035C_translocate_2  (cytoplasm)

14386. YCL035C_Post_translation_PSTA_sec_SEC61SEC63C_complex
   YCL035C_translocate_2 → YCL035C_translocate_3  (cytoplasm)

14387. YCL038C_Post_translation_PSTA_sec_RAC_complex
   YCL038C_peptide → YCL038C_translocate_1  (cytoplasm)

14388. YCL038C_Post_translation_PSTA_sec_Ssa1_Ydj1_Snl1_complex
   H2O + ATP + YCL038C_translocate_1 → H+ + phosphate + ADP + YCL038C_translocate_2  (cytoplasm)

14389. YCL038C_Post_translation_PSTA_sec_SEC61SEC63C_complex
   YCL038C_translocate_2 → YCL038C_translocate_3  (cytoplasm)

14390. YCL040W folding into c (YCL040W_folding_c)
   YCL040W_peptide → YCL040W_folding  (cytoplasm)

14391. YCL040W Misfolding (YCL040W_misfold_c)
   YCL040W_folding → YCL040W_misfolding  (cytoplasm)

14392. YCL040W Misfolding (YCL040W_degradation_misfolding_c)
   YCL040W_misfolding → YCL040W_subunit  (cytoplasm)

14393. r_YCL040W_subunit_degradation
   650 H2O + 650 ATP + YCL040W_subunit → 650 H+ + 650 phosphate + 33 L-glutamate + 15 L-methionine + 31 L-alanine + 19 L-glutamine + 650 ADP + 32 L-aspartate + 38 L-glycine + 22 L-arginine + 15 L-asparagine + 33 L-serine + 7 L-cysteine + 15 L-histidine + 27 L-isoleucine + 22 L-proline + 36 L-threonine + 2 L-tryptophan + 13 L-tyrosine + 59 L-leucine + 32 L-lysine + 19 L-phenylalanine + 31 L-valine  (cytoplasm)

14394. YCL043C signal peptide recognition (YCL043C_co_translation_TC_sec_SRPC_complex)
   YCL043C_peptide → YCL043C_translocate_1  (cytoplasm)

14395. YCL043C signal peptide recognition (YCL043C_co_translation_TC_sec_SRC_complex)
   YCL043C_translocate_1 → YCL043C_translocate_2  (cytoplasm)

14396. Biding of YCL043C-SRPC-SRC to the translocator SEC61C SRCPC and SRC dissociation (YCL043C_co_translation_TC_sec_SEC61C_complex)
   2 H2O + 2 GTP + YCL043C_translocate_2 → H+ + 2 phosphate + 2 GDP + YCL043C_translocate_3  (cytoplasm)

14397. Biding of YCL043C-SRPC-SRC to the translocator SEC61C alternative SRCPC and SRC dissociation (YCL043C_co_translation_TC_sec_SSH1C_complex)
   2 H2O + 2 GTP + YCL043C_translocate_2 → H+ + 2 phosphate + 2 GDP + YCL043C_translocate_3  (cytoplasm)

14398. YCL052C signal peptide recognition (YCL052C_co_translation_TC_sec_SRPC_complex)
   YCL052C_peptide → YCL052C_translocate_1  (cytoplasm)

14399. YCL052C signal peptide recognition (YCL052C_co_translation_TC_sec_SRC_complex)
   YCL052C_translocate_1 → YCL052C_translocate_2  (cytoplasm)

14400. Biding of YCL052C-SRPC-SRC to the translocator SEC61C SRCPC and SRC dissociation (YCL052C_co_translation_TC_sec_SEC61C_complex)
   2 H2O + 2 GTP + YCL052C_translocate_2 → H+ + 2 phosphate + 2 GDP + YCL052C_translocate_3  (cytoplasm)

14401. Biding of YCL052C-SRPC-SRC to the translocator SEC61C alternative SRCPC and SRC dissociation (YCL052C_co_translation_TC_sec_SSH1C_complex)
   2 H2O + 2 GTP + YCL052C_translocate_2 → H+ + 2 phosphate + 2 GDP + YCL052C_translocate_3  (cytoplasm)

14402. YCL069W signal peptide recognition (YCL069W_co_translation_TC_sec_SRPC_complex)
   YCL069W_peptide → YCL069W_translocate_1  (cytoplasm)

14403. YCL069W signal peptide recognition (YCL069W_co_translation_TC_sec_SRC_complex)
   YCL069W_translocate_1 → YCL069W_translocate_2  (cytoplasm)

14404. Biding of YCL069W-SRPC-SRC to the translocator SEC61C SRCPC and SRC dissociation (YCL069W_co_translation_TC_sec_SEC61C_complex)
   2 H2O + 2 GTP + YCL069W_translocate_2 → H+ + 2 phosphate + 2 GDP + YCL069W_translocate_3  (cytoplasm)

14405. Biding of YCL069W-SRPC-SRC to the translocator SEC61C alternative SRCPC and SRC dissociation (YCL069W_co_translation_TC_sec_SSH1C_complex)
   2 H2O + 2 GTP + YCL069W_translocate_2 → H+ + 2 phosphate + 2 GDP + YCL069W_translocate_3  (cytoplasm)

14406. YCR005C folding into c (YCR005C_folding_c)
   YCR005C_peptide → YCR005C_folding  (cytoplasm)

14407. YCR005C Misfolding (YCR005C_misfold_c)
   YCR005C_folding → YCR005C_misfolding  (cytoplasm)

14408. YCR005C Misfolding (YCR005C_degradation_misfolding_c)
   YCR005C_misfolding → YCR005C_subunit  (cytoplasm)

14409. r_YCR005C_subunit_degradation
   598 H2O + 598 ATP + YCR005C_subunit → 598 H+ + 598 phosphate + 30 L-glutamate + 9 L-methionine + 32 L-alanine + 17 L-glutamine + 598 ADP + 28 L-aspartate + 32 L-glycine + 18 L-arginine + 18 L-asparagine + 42 L-serine + 13 L-histidine + 21 L-isoleucine + 22 L-proline + 18 L-threonine + 6 L-tryptophan + 22 L-tyrosine + 53 L-leucine + 32 L-lysine + 16 L-phenylalanine + 32 L-valine  (cytoplasm)

14410. YCR010C_Post_translation_PSTA_sec_RAC_complex
   YCR010C_peptide → YCR010C_translocate_1  (cytoplasm)

14411. YCR010C_Post_translation_PSTA_sec_Ssa1_Ydj1_Snl1_complex
   H2O + ATP + YCR010C_translocate_1 → H+ + phosphate + ADP + YCR010C_translocate_2  (cytoplasm)

14412. YCR010C_Post_translation_PSTA_sec_SEC61SEC63C_complex
   YCR010C_translocate_2 → YCR010C_translocate_3  (cytoplasm)

14413. YCR011C signal peptide recognition (YCR011C_co_translation_TC_sec_SRPC_complex)
   YCR011C_peptide → YCR011C_translocate_1  (cytoplasm)

14414. YCR011C signal peptide recognition (YCR011C_co_translation_TC_sec_SRC_complex)
   YCR011C_translocate_1 → YCR011C_translocate_2  (cytoplasm)

14415. Biding of YCR011C-SRPC-SRC to the translocator SEC61C SRCPC and SRC dissociation (YCR011C_co_translation_TC_sec_SEC61C_complex)
   2 H2O + 2 GTP + YCR011C_translocate_2 → H+ + 2 phosphate + 2 GDP + YCR011C_translocate_3  (cytoplasm)

14416. Biding of YCR011C-SRPC-SRC to the translocator SEC61C alternative SRCPC and SRC dissociation (YCR011C_co_translation_TC_sec_SSH1C_complex)
   2 H2O + 2 GTP + YCR011C_translocate_2 → H+ + 2 phosphate + 2 GDP + YCR011C_translocate_3  (cytoplasm)

14417. YCR012W folding into c (YCR012W_folding_c)
   YCR012W_peptide → YCR012W_folding  (cytoplasm)

14418. YCR012W Misfolding (YCR012W_misfold_c)
   YCR012W_folding → YCR012W_misfolding  (cytoplasm)

14419. YCR012W Misfolding (YCR012W_degradation_misfolding_c)
   YCR012W_misfolding → YCR012W_subunit  (cytoplasm)

14420. r_YCR012W_subunit_degradation
   540 H2O + 540 ATP + YCR012W_subunit → 540 H+ + 540 phosphate + 29 L-glutamate + 5 L-methionine + 43 L-alanine + 8 L-glutamine + 540 ADP + 26 L-aspartate + 37 L-glycine + 13 L-arginine + 14 L-asparagine + 26 L-serine + L-cysteine + 8 L-histidine + 23 L-isoleucine + 17 L-proline + 18 L-threonine + 2 L-tryptophan + 7 L-tyrosine + 41 L-leucine + 42 L-lysine + 19 L-phenylalanine + 38 L-valine  (cytoplasm)

14421. YCR024C_A signal peptide recognition (YCR024C_A_co_translation_TC_sec_SRPC_complex)
   YCR024C_A_peptide → YCR024C_A_translocate_1  (cytoplasm)

14422. YCR024C_A signal peptide recognition (YCR024C_A_co_translation_TC_sec_SRC_complex)
   YCR024C_A_translocate_1 → YCR024C_A_translocate_2  (cytoplasm)

14423. Biding of YCR024C_A-SRPC-SRC to the translocator SEC61C SRCPC and SRC dissociation (YCR024C_A_co_translation_TC_sec_SEC61C_complex)
   2 H2O + 2 GTP + YCR024C_A_translocate_2 → H+ + 2 phosphate + 2 GDP + YCR024C_A_translocate_3  (cytoplasm)

14424. Biding of YCR024C_A-SRPC-SRC to the translocator SEC61C alternative SRCPC and SRC dissociation (YCR024C_A_co_translation_TC_sec_SSH1C_complex)
   2 H2O + 2 GTP + YCR024C_A_translocate_2 → H+ + 2 phosphate + 2 GDP + YCR024C_A_translocate_3  (cytoplasm)

14425. YCR028C signal peptide recognition (YCR028C_co_translation_TC_sec_SRPC_complex)
   YCR028C_peptide → YCR028C_translocate_1  (cytoplasm)

14426. YCR028C signal peptide recognition (YCR028C_co_translation_TC_sec_SRC_complex)
   YCR028C_translocate_1 → YCR028C_translocate_2  (cytoplasm)

14427. Biding of YCR028C-SRPC-SRC to the translocator SEC61C SRCPC and SRC dissociation (YCR028C_co_translation_TC_sec_SEC61C_complex)
   2 H2O + 2 GTP + YCR028C_translocate_2 → H+ + 2 phosphate + 2 GDP + YCR028C_translocate_3  (cytoplasm)

14428. Biding of YCR028C-SRPC-SRC to the translocator SEC61C alternative SRCPC and SRC dissociation (YCR028C_co_translation_TC_sec_SSH1C_complex)
   2 H2O + 2 GTP + YCR028C_translocate_2 → H+ + 2 phosphate + 2 GDP + YCR028C_translocate_3  (cytoplasm)

14429. YCR034W_Post_translation_PSTA_sec_RAC_complex
   YCR034W_peptide → YCR034W_translocate_1  (cytoplasm)

14430. YCR034W_Post_translation_PSTA_sec_Ssa1_Ydj1_Snl1_complex
   H2O + ATP + YCR034W_translocate_1 → H+ + phosphate + ADP + YCR034W_translocate_2  (cytoplasm)

14431. YCR034W_Post_translation_PSTA_sec_SEC61SEC63C_complex
   YCR034W_translocate_2 → YCR034W_translocate_3  (cytoplasm)

14432. YCR036W folding into c (YCR036W_folding_c)
   YCR036W_peptide → YCR036W_folding  (cytoplasm)

14433. YCR036W Misfolding (YCR036W_misfold_c)
   YCR036W_folding → YCR036W_misfolding  (cytoplasm)

14434. YCR036W Misfolding (YCR036W_degradation_misfolding_c)
   YCR036W_misfolding → YCR036W_subunit  (cytoplasm)

14435. r_YCR036W_subunit_degradation
   432 H2O + 432 ATP + YCR036W_subunit → 432 H+ + 432 phosphate + 28 L-glutamate + 7 L-methionine + 18 L-alanine + 13 L-glutamine + 432 ADP + 18 L-aspartate + 29 L-glycine + 12 L-arginine + 17 L-asparagine + 18 L-serine + 4 L-cysteine + 6 L-histidine + 26 L-isoleucine + 13 L-proline + 22 L-threonine + 2 L-tryptophan + 10 L-tyrosine + 30 L-leucine + 23 L-lysine + 14 L-phenylalanine + 24 L-valine  (cytoplasm)

14436. YCR037C_Post_translation_PSTA_sec_RAC_complex
   YCR037C_peptide → YCR037C_translocate_1  (cytoplasm)

14437. YCR037C_Post_translation_PSTA_sec_Ssa1_Ydj1_Snl1_complex
   H2O + ATP + YCR037C_translocate_1 → H+ + phosphate + ADP + YCR037C_translocate_2  (cytoplasm)

14438. YCR037C_Post_translation_PSTA_sec_SEC61SEC63C_complex
   YCR037C_translocate_2 → YCR037C_translocate_3  (cytoplasm)

14439. YCR048W_Post_translation_PSTA_sec_RAC_complex
   YCR048W_peptide → YCR048W_translocate_1  (cytoplasm)

14440. YCR048W_Post_translation_PSTA_sec_Ssa1_Ydj1_Snl1_complex
   H2O + ATP + YCR048W_translocate_1 → H+ + phosphate + ADP + YCR048W_translocate_2  (cytoplasm)

14441. YCR048W_Post_translation_PSTA_sec_SEC61SEC63C_complex
   YCR048W_translocate_2 → YCR048W_translocate_3  (cytoplasm)

14442. YCR068W signal peptide recognition (YCR068W_co_translation_TC_sec_SRPC_complex)
   YCR068W_peptide → YCR068W_translocate_1  (cytoplasm)

14443. YCR068W signal peptide recognition (YCR068W_co_translation_TC_sec_SRC_complex)
   YCR068W_translocate_1 → YCR068W_translocate_2  (cytoplasm)

14444. Biding of YCR068W-SRPC-SRC to the translocator SEC61C SRCPC and SRC dissociation (YCR068W_co_translation_TC_sec_SEC61C_complex)
   2 H2O + 2 GTP + YCR068W_translocate_2 → H+ + 2 phosphate + 2 GDP + YCR068W_translocate_3  (cytoplasm)

14445. Biding of YCR068W-SRPC-SRC to the translocator SEC61C alternative SRCPC and SRC dissociation (YCR068W_co_translation_TC_sec_SSH1C_complex)
   2 H2O + 2 GTP + YCR068W_translocate_2 → H+ + 2 phosphate + 2 GDP + YCR068W_translocate_3  (cytoplasm)

14446. YCR075C_Post_translation_PSTA_sec_RAC_complex
   YCR075C_peptide → YCR075C_translocate_1  (cytoplasm)

14447. YCR075C_Post_translation_PSTA_sec_Ssa1_Ydj1_Snl1_complex
   H2O + ATP + YCR075C_translocate_1 → H+ + phosphate + ADP + YCR075C_translocate_2  (cytoplasm)

14448. YCR075C_Post_translation_PSTA_sec_SEC61SEC63C_complex
   YCR075C_translocate_2 → YCR075C_translocate_3  (cytoplasm)

14449. YCR083W_Post_translation_PSTA_sec_RAC_complex
   YCR083W_peptide → YCR083W_translocate_1  (cytoplasm)

14450. YCR083W_Post_translation_PSTA_sec_Ssa1_Ydj1_Snl1_complex
   H2O + ATP + YCR083W_translocate_1 → H+ + phosphate + ADP + YCR083W_translocate_2  (cytoplasm)

14451. YCR083W_Post_translation_PSTA_sec_SEC61SEC63C_complex
   YCR083W_translocate_2 → YCR083W_translocate_3  (cytoplasm)

14452. YCR098C_Post_translation_PSTA_sec_RAC_complex
   YCR098C_peptide → YCR098C_translocate_1  (cytoplasm)

14453. YCR098C_Post_translation_PSTA_sec_Ssa1_Ydj1_Snl1_complex
   H2O + ATP + YCR098C_translocate_1 → H+ + phosphate + ADP + YCR098C_translocate_2  (cytoplasm)

14454. YCR098C_Post_translation_PSTA_sec_SEC61SEC63C_complex
   YCR098C_translocate_2 → YCR098C_translocate_3  (cytoplasm)

14455. YCR105W folding into c (YCR105W_folding_c)
   YCR105W_peptide → YCR105W_folding  (cytoplasm)

14456. YCR105W Misfolding (YCR105W_misfold_c)
   YCR105W_folding → YCR105W_misfolding  (cytoplasm)

14457. YCR105W Misfolding (YCR105W_degradation_misfolding_c)
   YCR105W_misfolding → YCR105W_subunit  (cytoplasm)

14458. r_YCR105W_subunit_degradation
   469 H2O + 469 ATP + YCR105W_subunit → 469 H+ + 469 phosphate + 23 L-glutamate + 10 L-methionine + 21 L-alanine + 8 L-glutamine + 469 ADP + 18 L-aspartate + 39 L-glycine + 11 L-arginine + 11 L-asparagine + 29 L-serine + 10 L-cysteine + 14 L-histidine + 29 L-isoleucine + 16 L-proline + 8 L-threonine + 5 L-tryptophan + 9 L-tyrosine + 28 L-leucine + 29 L-lysine + 13 L-phenylalanine + 31 L-valine  (cytoplasm)

14459. YCR107W folding into c (YCR107W_folding_c)
   YCR107W_peptide → YCR107W_folding  (cytoplasm)

14460. YCR107W Misfolding (YCR107W_misfold_c)
   YCR107W_folding → YCR107W_misfolding  (cytoplasm)

14461. YCR107W Misfolding (YCR107W_degradation_misfolding_c)
   YCR107W_misfolding → YCR107W_subunit  (cytoplasm)

14462. r_YCR107W_subunit_degradation
   471 H2O + 471 ATP + YCR107W_subunit → 471 H+ + 471 phosphate + 25 L-glutamate + 9 L-methionine + 29 L-alanine + 11 L-glutamine + 471 ADP + 21 L-aspartate + 25 L-glycine + 18 L-arginine + 21 L-asparagine + 34 L-serine + 2 L-cysteine + 6 L-histidine + 29 L-isoleucine + 9 L-proline + 14 L-threonine + 8 L-tryptophan + 14 L-tyrosine + 26 L-leucine + 26 L-lysine + 17 L-phenylalanine + 20 L-valine  (cytoplasm)

14463. YDL015C_Post_translation_PSTA_sec_RAC_complex
   YDL015C_peptide → YDL015C_translocate_1  (cytoplasm)

14464. YDL015C_Post_translation_PSTA_sec_Ssa1_Ydj1_Snl1_complex
   H2O + ATP + YDL015C_translocate_1 → H+ + phosphate + ADP + YDL015C_translocate_2  (cytoplasm)

14465. YDL015C_Post_translation_PSTA_sec_SEC61SEC63C_complex
   YDL015C_translocate_2 → YDL015C_translocate_3  (cytoplasm)

14466. YDL022W folding into c (YDL022W_folding_c)
   YDL022W_peptide → YDL022W_folding  (cytoplasm)

14467. YDL022W Misfolding (YDL022W_misfold_c)
   YDL022W_folding → YDL022W_misfolding  (cytoplasm)

14468. YDL022W Misfolding (YDL022W_degradation_misfolding_c)
   YDL022W_misfolding → YDL022W_subunit  (cytoplasm)

14469. r_YDL022W_subunit_degradation
   508 H2O + 508 ATP + YDL022W_subunit → 508 H+ + 508 phosphate + 33 L-glutamate + 7 L-methionine + 32 L-alanine + 13 L-glutamine + 508 ADP + 17 L-aspartate + 34 L-glycine + 13 L-arginine + 19 L-asparagine + 24 L-serine + 10 L-cysteine + 12 L-histidine + 27 L-isoleucine + 14 L-proline + 17 L-threonine + 6 L-tryptophan + 10 L-tyrosine + 32 L-leucine + 22 L-lysine + 15 L-phenylalanine + 35 L-valine  (cytoplasm)

14470. YDL024C signal peptide recognition (YDL024C_co_translation_TC_sec_SRPC_complex)
   YDL024C_peptide → YDL024C_translocate_1  (cytoplasm)

14471. YDL024C signal peptide recognition (YDL024C_co_translation_TC_sec_SRC_complex)
   YDL024C_translocate_1 → YDL024C_translocate_2  (cytoplasm)

14472. Biding of YDL024C-SRPC-SRC to the translocator SEC61C SRCPC and SRC dissociation (YDL024C_co_translation_TC_sec_SEC61C_complex)
   2 H2O + 2 GTP + YDL024C_translocate_2 → H+ + 2 phosphate + 2 GDP + YDL024C_translocate_3  (cytoplasm)

14473. Biding of YDL024C-SRPC-SRC to the translocator SEC61C alternative SRCPC and SRC dissociation (YDL024C_co_translation_TC_sec_SSH1C_complex)
   2 H2O + 2 GTP + YDL024C_translocate_2 → H+ + 2 phosphate + 2 GDP + YDL024C_translocate_3  (cytoplasm)

14474. YDL040C folding into c (YDL040C_folding_c)
   YDL040C_peptide → YDL040C_folding  (cytoplasm)

14475. YDL040C Misfolding (YDL040C_misfold_c)
   YDL040C_folding → YDL040C_misfolding  (cytoplasm)

14476. YDL040C Misfolding (YDL040C_degradation_misfolding_c)
   YDL040C_misfolding → YDL040C_subunit  (cytoplasm)

14477. r_YDL040C_subunit_degradation
   1110 H2O + 1110 ATP + YDL040C_subunit → 1110 H+ + 1110 phosphate + 60 L-glutamate + 17 L-methionine + 61 L-alanine + 36 L-glutamine + 1110 ADP + 59 L-aspartate + 34 L-glycine + 37 L-arginine + 47 L-asparagine + 58 L-serine + 8 L-cysteine + 12 L-histidine + 44 L-isoleucine + 29 L-proline + 29 L-threonine + 8 L-tryptophan + 47 L-tyrosine + 99 L-leucine + 96 L-lysine + 41 L-phenylalanine + 33 L-valine  (cytoplasm)

14478. YDL045C folding into c (YDL045C_folding_c)
   YDL045C_peptide → YDL045C_folding  (cytoplasm)

14479. YDL045C Misfolding (YDL045C_misfold_c)
   YDL045C_folding → YDL045C_misfolding  (cytoplasm)

14480. YDL045C Misfolding (YDL045C_degradation_misfolding_c)
   YDL045C_misfolding → YDL045C_subunit  (cytoplasm)

14481. r_YDL045C_subunit_degradation
   397 H2O + 397 ATP + YDL045C_subunit → 397 H+ + 397 phosphate + 23 L-glutamate + 6 L-methionine + 15 L-alanine + 14 L-glutamine + 397 ADP + 16 L-aspartate + 15 L-glycine + 15 L-arginine + 17 L-asparagine + 27 L-serine + 5 L-cysteine + 7 L-histidine + 24 L-isoleucine + 15 L-proline + 14 L-threonine + 7 L-tryptophan + 15 L-tyrosine + 30 L-leucine + 13 L-lysine + 20 L-phenylalanine + 9 L-valine  (cytoplasm)

14482. YDL052C signal peptide recognition (YDL052C_co_translation_TC_sec_SRPC_complex)
   YDL052C_peptide → YDL052C_translocate_1  (cytoplasm)

14483. YDL052C signal peptide recognition (YDL052C_co_translation_TC_sec_SRC_complex)
   YDL052C_translocate_1 → YDL052C_translocate_2  (cytoplasm)

14484. Biding of YDL052C-SRPC-SRC to the translocator SEC61C SRCPC and SRC dissociation (YDL052C_co_translation_TC_sec_SEC61C_complex)
   2 H2O + 2 GTP + YDL052C_translocate_2 → H+ + 2 phosphate + 2 GDP + YDL052C_translocate_3  (cytoplasm)

14485. Biding of YDL052C-SRPC-SRC to the translocator SEC61C alternative SRCPC and SRC dissociation (YDL052C_co_translation_TC_sec_SSH1C_complex)
   2 H2O + 2 GTP + YDL052C_translocate_2 → H+ + 2 phosphate + 2 GDP + YDL052C_translocate_3  (cytoplasm)

14486. YDL055C folding into c (YDL055C_folding_c)
   YDL055C_peptide → YDL055C_folding  (cytoplasm)

14487. YDL055C Misfolding (YDL055C_misfold_c)
   YDL055C_folding → YDL055C_misfolding  (cytoplasm)

14488. YDL055C Misfolding (YDL055C_degradation_misfolding_c)
   YDL055C_misfolding → YDL055C_subunit  (cytoplasm)

14489. r_YDL055C_subunit_degradation
   469 H2O + 469 ATP + YDL055C_subunit → 469 H+ + 469 phosphate + 25 L-glutamate + 7 L-methionine + 18 L-alanine + 5 L-glutamine + 469 ADP + 19 L-aspartate + 30 L-glycine + 10 L-arginine + 19 L-asparagine + 17 L-serine + 3 L-cysteine + 6 L-histidine + 30 L-isoleucine + 22 L-proline + 23 L-threonine + 3 L-tryptophan + 10 L-tyrosine + 34 L-leucine + 30 L-lysine + 12 L-phenylalanine + 39 L-valine  (cytoplasm)

14490. YDL090C folding into c (YDL090C_folding_c)
   YDL090C_peptide → YDL090C_folding  (cytoplasm)

14491. YDL090C Misfolding (YDL090C_misfold_c)
   YDL090C_folding → YDL090C_misfolding  (cytoplasm)

14492. YDL090C Misfolding (YDL090C_degradation_misfolding_c)
   YDL090C_misfolding → YDL090C_subunit  (cytoplasm)

14493. r_YDL090C_subunit_degradation
   560 H2O + 560 ATP + YDL090C_subunit → 560 H+ + 560 phosphate + 26 L-glutamate + 9 L-methionine + 29 L-alanine + 14 L-glutamine + 560 ADP + 26 L-aspartate + 32 L-glycine + 21 L-arginine + 19 L-asparagine + 34 L-serine + 15 L-cysteine + 10 L-histidine + 27 L-isoleucine + 19 L-proline + 20 L-threonine + 7 L-tryptophan + 19 L-tyrosine + 45 L-leucine + 25 L-lysine + 14 L-phenylalanine + 21 L-valine  (cytoplasm)

14494. YDL093W_Post_translation_PSTA_sec_RAC_complex
   YDL093W_peptide → YDL093W_translocate_1  (cytoplasm)

14495. YDL093W_Post_translation_PSTA_sec_Ssa1_Ydj1_Snl1_complex
   H2O + ATP + YDL093W_translocate_1 → H+ + phosphate + ADP + YDL093W_translocate_2  (cytoplasm)

14496. YDL093W_Post_translation_PSTA_sec_SEC61SEC63C_complex
   YDL093W_translocate_2 → YDL093W_translocate_3  (cytoplasm)

14497. YDL095W_Post_translation_PSTA_sec_RAC_complex
   YDL095W_peptide → YDL095W_translocate_1  (cytoplasm)

14498. YDL095W_Post_translation_PSTA_sec_Ssa1_Ydj1_Snl1_complex
   H2O + ATP + YDL095W_translocate_1 → H+ + phosphate + ADP + YDL095W_translocate_2  (cytoplasm)

14499. YDL095W_Post_translation_PSTA_sec_SEC61SEC63C_complex
   YDL095W_translocate_2 → YDL095W_translocate_3  (cytoplasm)

14500. YDL100C folding into c (YDL100C_folding_c)
   YDL100C_peptide → YDL100C_folding  (cytoplasm)

14501. YDL100C Misfolding (YDL100C_misfold_c)
   YDL100C_folding → YDL100C_misfolding  (cytoplasm)

14502. YDL100C Misfolding (YDL100C_degradation_misfolding_c)
   YDL100C_misfolding → YDL100C_subunit  (cytoplasm)

14503. r_YDL100C_subunit_degradation
   460 H2O + 460 ATP + YDL100C_subunit → 460 H+ + 460 phosphate + 25 L-glutamate + 14 L-methionine + 18 L-alanine + 17 L-glutamine + 460 ADP + 25 L-aspartate + 27 L-glycine + 9 L-arginine + 23 L-asparagine + 23 L-serine + 7 L-cysteine + 7 L-histidine + 22 L-isoleucine + 11 L-proline + 23 L-threonine + 2 L-tryptophan + 6 L-tyrosine + 39 L-leucine + 24 L-lysine + 17 L-phenylalanine + 16 L-valine  (cytoplasm)

14504. sec_Get3_complex_formation
   2 YDL100C_folding → sec_Get3_complex  (cytoplasm)

14505. YDL103C folding into c (YDL103C_folding_c)
   YDL103C_peptide → YDL103C_folding  (cytoplasm)

14506. YDL103C Misfolding (YDL103C_misfold_c)
   YDL103C_folding → YDL103C_misfolding  (cytoplasm)

14507. YDL103C Misfolding (YDL103C_degradation_misfolding_c)
   YDL103C_misfolding → YDL103C_subunit  (cytoplasm)

14508. r_YDL103C_subunit_degradation
   620 H2O + 620 ATP + YDL103C_subunit → 620 H+ + 620 phosphate + 36 L-glutamate + 8 L-methionine + 28 L-alanine + 18 L-glutamine + 620 ADP + 28 L-aspartate + 36 L-glycine + 16 L-arginine + 25 L-asparagine + 35 L-serine + 7 L-cysteine + 8 L-histidine + 28 L-isoleucine + 21 L-proline + 19 L-threonine + 5 L-tryptophan + 17 L-tyrosine + 49 L-leucine + 48 L-lysine + 21 L-phenylalanine + 25 L-valine  (cytoplasm)

14509. YDL141W folding into c (YDL141W_folding_c)
   YDL141W_peptide → YDL141W_folding  (cytoplasm)

14510. YDL141W Misfolding (YDL141W_misfold_c)
   YDL141W_folding → YDL141W_misfolding  (cytoplasm)

14511. YDL141W Misfolding (YDL141W_degradation_misfolding_c)
   YDL141W_misfolding → YDL141W_subunit  (cytoplasm)

14512. r_YDL141W_subunit_degradation
   897 H2O + 897 ATP + YDL141W_subunit → 897 H+ + 897 phosphate + 34 L-glutamate + 15 L-methionine + 42 L-alanine + 26 L-glutamine + 897 ADP + 28 L-aspartate + 51 L-glycine + 22 L-arginine + 49 L-asparagine + 51 L-serine + 9 L-cysteine + 15 L-histidine + 32 L-isoleucine + 40 L-proline + 46 L-threonine + 5 L-tryptophan + 32 L-tyrosine + 71 L-leucine + 36 L-lysine + 34 L-phenylalanine + 53 L-valine  (cytoplasm)

14513. YDL166C folding into c (YDL166C_folding_c)
   YDL166C_peptide → YDL166C_folding  (cytoplasm)